Histidine metabolism in Klebsiella pneumoniae 361 1301
Subsystem of AGORA2 Klebsiella pneumoniae 361 1301, a genome-scale metabolic model of Klebsiella pneumoniae 361 1301, version 2.01. It holds 19 reactions and 39 genes.
Reactions are grouped by the subsystem they have in other AGORA2 strains.

reaction | equation | compartment | EC | gene rule | PMID
ATPPRT: ATP phosphoribosyltransferase | ATP + 5-Phospho-alpha-D-ribose 1-diphosphate -> Diphosphate + 1-(5-Phosphoribosyl)-ATP | cytoplasm | 2.4.2.17 | J050_RS20070 or WP_002912152.1 | -
PRATPP: phosphoribosyl-ATP pyrophosphatase | H2O + 1-(5-Phosphoribosyl)-ATP -> H+ + Diphosphate + 1-(5-Phosphoribosyl)-AMP | cytoplasm | 3.6.1.31 | J050_RS20035 and J050_RS20035 | -
PRAMPC: phosphoribosyl-AMP cyclohydrolase | H2O + 1-(5-Phosphoribosyl)-AMP -> 1-(5-Phosphoribosyl)-5-[(5-phosphoribosylamino)methylideneamino]imidazole-4-carboxamide | cytoplasm | 3.5.4.19 | J050_RS20035 and J050_RS20035 | -
PRMICI: 1-(5-phosphoribosyl)-5-[(5-phosphoribosylamino)methylideneamino)imidazole-4-carboxamide isomerase | 1-(5-Phosphoribosyl)-5-[(5-phosphoribosylamino)methylideneamino]imidazole-4-carboxamide <-> 5-[(5-phospho-1-deoxyribulos-1-ylamino)methylideneamino]-1-(5-phosphoribosyl)imidazole-4-carboxamide | cytoplasm | 5.3.1.16 | J050_RS20045 | -
IG3PS: Imidazole-glycerol-3-phosphate synthase | L-glutamine + 5-[(5-phospho-1-deoxyribulos-1-ylamino)methylideneamino]-1-(5-phosphoribosyl)imidazole-4-carboxamide -> 5-Amino-1-(5-Phospho-D-ribosyl)imidazole-4-carboxamide + D-erythro-1-(Imidazol-4-yl)glycerol 3-phosphate + L-glutamate + H+ | cytoplasm | 2.4.2.- | (WP_002912259.1 or J050_RS20040) and J050_RS20050 | -
IGPDH: imidazoleglycerol-phosphate dehydratase | D-erythro-1-(Imidazol-4-yl)glycerol 3-phosphate -> H2O + 3-(Imidazol-4-yl)-2-oxopropyl phosphate | cytoplasm | 4.2.1.19 | J050_RS20055 or J050_RS14085 or WP_004150913.1 | -
HSTPTr: Histidinol-phosphate aminotransferase (EC 2.6.1.9) | 2-Oxoglutarate + L-Histidinol phosphate <-> L-glutamate + 3-(Imidazol-4-yl)-2-oxopropyl phosphate | cytoplasm | 2.6.1.9 | (WP_002912220.1 or J050_RS20060) and unknown gene | -
HISTP: histidinol-phosphatase | H2O + L-Histidinol phosphate -> L-Histidinol + phosphate | cytoplasm | 3.1.3.15 | J050_RS20055 | -
HISTD: histidinol dehydrogenase | H2O + L-Histidinol + 2 NAD+ -> 3 H+ + L-histidine + 2 NADH | cytoplasm | 1.1.1.23 | J050_RS20065 or WP_004152514.1 | -
HISD: Histidase | L-histidine -> Ammonium + Urocanate | cytoplasm | 4.3.1.3 | J050_RS23000 or WP_002895420.1 | -
URCN: Urocanase | H2O + Urocanate -> 4-Imidazolone-5-propanoate | cytoplasm | 4.2.1.49 | WP_004151699.1 or J050_RS22995 | -
IZPN: Imidazolonepropionase | 4-Imidazolone-5-propanoate + H2O -> N-Formimidoyl-L-glutamate + H+ | cytoplasm | 3.5.2.7 | J050_RS22980 or WP_004151697.1 | -
FGLU: formimidoylglutamase | N-Formimidoyl-L-glutamate + H2O + H+ -> Formamide + L-glutamate | cytoplasm | 3.5.3.8 | J050_RS22985 or J050_RS15330 | -
HISDC: Histidine Decarboxylase | H+ + L-histidine -> CO2 + Histamine | cytoplasm | 4.1.1.22, 4.1.1.28 | J050_RS13360 or WP_004151857.1 | -
HISTDOX: L-histidinol:NAD+ oxidoreductase | L-Histidinol + NAD+ <-> H+ + L-Histidinal + NADH | cytoplasm | - | J050_RS20065 or WP_004152514.1 or WP_004152514.1 or J050_RS20065 | -
HISTLOX: L-histidinal:NAD+ oxidoreductase | H2O + L-Histidinal + NAD+ -> 2 H+ + L-histidine + NADH | cytoplasm | - | WP_004152514.1 or J050_RS20065 or J050_RS20065 or WP_004152514.1 | -
IMACTD: Imidazole Acetaldeyde Dehydrogenase | H2O + imidazole-4-acetaldehyde + NAD+ -> 2 H+ + imidazol-4-ylacetate + NADH | cytoplasm | 1.2.1.3 | WP_004152003.1 or WP_004150814.1 or J050_RS23410 or WP_004151568.1 or WP_004151035.1 or WP_004151810.1 or WP_004151779.1 or J050_RS12280 or WP_002901243.1 or J050_RS25775 or WP_002915818.1 | -
INHINDH: iad[c] amidohydrolase | H2O + Indole-3-acetamide -> indole-3-acetate + Ammonium | cytoplasm | 3.5.1.4 | J050_RS04495 or J050_RS05750 | -
NFASPAH: N-Formyl-L-aspartate amidohydrolase | H2O + N-Formyl-L-aspartate <-> L-aspartate + Formate | cytoplasm | - | WP_002898927.1 or J050_RS12975 | -

Genes: J050_RS20070, WP_002912152.1, J050_RS22985, J050_RS15330, J050_RS23000, WP_002895420.1, J050_RS13360, WP_004151857.1, J050_RS20065, WP_004152514.1, J050_RS20055, WP_002912220.1, J050_RS20060, WP_002912259.1, J050_RS20040, J050_RS20050, J050_RS14085, WP_004150913.1, WP_004152003.1, WP_004150814.1, J050_RS23410, WP_004151568.1, WP_004151035.1, WP_004151810.1, WP_004151779.1, J050_RS12280, WP_002901243.1, J050_RS25775, WP_002915818.1, J050_RS04495, J050_RS05750, J050_RS22980, WP_004151697.1, WP_002898927.1, J050_RS12975, J050_RS20035, J050_RS20045, WP_004151699.1, J050_RS22995